Pyruvate metabolism in Sulfurihydrogenibium azorense Az-Fu1
Subsystem of KBase model GCF_000021545.1, a genome-scale metabolic model of Sulfurihydrogenibium azorense Az-Fu1. It holds 6 reactions and 4 genes.
The model file names no subsystems; reactions are grouped by the subsystem or pathway that their identifiers have in BiGG, VMH, KEGG or MetaCyc, so a group may be only a fragment of its pathway.

- H2O + Acetylphosphate -> Phosphate + Acetate + H+ in the cytosol. Acetyl phosphate phosphohydrolase (EC 3.6.1.7), encoded by SULAZ_RS05260. KEGG R00317.
- H2O + (R)-S-Lactoylglutathione -> GSH + H+ + D-Lactate in the cytosol. (R)-S-Lactoylglutathione hydrolase (EC 3.1.2.6), encoded by SULAZ_RS02475. KEGG R01736.
- 2 Cytochrome c3+ + D-Lactate <-> Pyruvate + 2 H+ + 2 Cytochrome c2+ in the cytosol. (R)-Lactate:ferricytochrome-c 2-oxidoreductase (EC 1.1.2.4), encoded by SULAZ_RS08090. KEGG R00197.
- H2O + ATP + Pyruvate -> Phosphate + AMP + Phosphoenolpyruvate + 3 H+ in the cytosol. ATP:pyruvate,water phosphotransferase (EC 2.7.9.2), encoded by SULAZ_RS03280. KEGG R00199.
- H2O + CO2 + Phosphoenolpyruvate -> Phosphate + Oxaloacetate + H+ in the cytosol. phosphate:oxaloacetate carboxy-lyase (adding phosphate;phosphoenolpyruvate-forming) (EC 4.1.1.31), no gene assigned. KEGG R00345.
- NAD + D-Lactate <-> NADH + Pyruvate + H+ in the cytosol. (R)-Lactate:NAD+ oxidoreductase (EC 1.1.1.28), encoded by SULAZ_RS08090. KEGG R00704.

Genes: SULAZ_RS08090, SULAZ_RS03280, SULAZ_RS05260, SULAZ_RS02475